# Cardiolipin Biosynthesis CL(a-13:0/i-13:0/i-21:0/22:0) (PW588554)

Organism: Bos taurus
Category: Metabolic
Propagated by homology from PW387380

## Summary
Cardiolipin (CL) is an important component of the inner mitochondrial membrane where it constitutes about 20% of the total lipid composition. It is essential for the optimal function of numerous enzymes that are involved in mitochondrial energy metabolism (Wikipedia). Cardiolipin biosynthesis occurs mainly in the mitochondria, but there also exists an alternative synthesis route for CDP-diacylglycerol that takes place in the endoplasmic reticulum. This second route may supplement this pathway. All membrane-localized enzymes are coloured dark green in the image. First, dihydroxyacetone phosphate (or glycerone phosphate) from glycolysis is used by the cytosolic enzyme glycerol-3-phosphate dehydrogenase [NAD(+)] to synthesize sn-glycerol 3-phosphate. Second, the mitochondrial outer membrane enzyme glycerol-3-phosphate acyltransferase esterifies an acyl-group to the sn-1 position of sn-glycerol 3-phosphate to form 1-acyl-sn-glycerol 3-phosphate (lysophosphatidic acid or LPA). Third, the enzyme 1-acyl-sn-glycerol-3-phosphate acyltransferase converts LPA into phosphatidic acid (PA or 1,2-diacyl-sn-glycerol 3-phosphate) by esterifying an acyl-group to the sn-2 position of the glycerol backbone. PA is then transferred to the inner mitochondrial membrane to continue cardiolipin synthesis. Fourth, magnesium-dependent phosphatidate cytidylyltransferase catalyzes the conversion of PA into CDP-diacylglycerol. Fifth, CDP-diacylglycerol--glycerol-3-phosphate 3-phosphatidyltransferase synthesizes phosphatidylglycerophosphate (PGP). Sixth, phosphatidylglycerophosphatase and protein-tyrosine phosphatase dephosphorylates PGP to form phosphatidylglycerol (PG). Last, cardiolipin synthase catalyzes the synthesis of cardiolipin by transferring a phosphatidyl group from a second CDP-diacylglycerol to PG. It requires a divalent metal cation cofactor.

## Reactions among these elements
1. Dihydroxyacetone phosphate + NADH => Glycerol 3-phosphate + NAD; catalysed by Glycerol-3-phosphate dehydrogenase [NAD(+)], cytoplasmic (GPD1)
2. Anteisotridecanoyl-CoA + Glycerol 3-phosphate => Coenzyme A + LysoPA(a-13:0/0:0); catalysed by Glycerol-3-phosphate acyltransferase
3. LysoPA(a-13:0/0:0) + Isotridecanoyl-CoA => PA(a-13:0/i-13:0) + Coenzyme A; catalysed by 1-Acyl-sn-glycerol-3-phosphate acyltransferase epsilon
4. Cytidine triphosphate + PA(a-13:0/i-13:0) => Pyrophosphate + CDP-DG(a-13:0/i-13:0); catalysed by Phosphatidate cytidylyltransferase 2
5. CDP-DG(a-13:0/i-13:0) + Glycerol 3-phosphate => PGP(a-13:0/i-13:0) + Cytidine monophosphate; catalysed by CDP-diacylglycerol--glycerol-3-phosphate 3-phosphatidyltransferase, mitochondrial

## Proteins
Glycerol-3-phosphate dehydrogenase [NAD(+)], cytoplasmic (GPD1, Q5EA88); Glycerol-3-phosphate dehydrogenase [NAD(+)], cytoplasmic (GPD1, Q2HJE6); Phosphatidate cytidylyltransferase 2 (CDS2, A0JNC1); CDP-diacylglycerol--glycerol-3-phosphate 3-phosphatidyltransferase, mitochondrial (PGS1, Q2KJ28); Glycerol-3-phosphate acyltransferase; 1-Acyl-sn-glycerol-3-phosphate acyltransferase epsilon; Phosphatidylglycerophosphatase and protein-tyrosine phosphatase 1; Cardiolipin synthase

## Genes in the diagram
GPAM, AGPAT4, PTPMT1, CRLS1

## Metabolites
Anteisotridecanoyl-CoA; CDP-DG(a-13:0/i-13:0); Coenzyme A; Cytidine monophosphate; Cytidine triphosphate; Dihydroxyacetone phosphate; Glycerol 3-phosphate; Hydrogen Ion; Isotridecanoyl-CoA; LysoPA(a-13:0/0:0); NAD; NADH; PA(a-13:0/i-13:0); PG(16:0/16:0); PGP(a-13:0/i-13:0); Phosphate; Pyrophosphate; Water